One subsystem of Mada106 (Talon-Jost/SynCom), a genome-scale metabolic model of an organism or community that the file does not name: 13 reactions and 5 genes.

1. CTP: 2-C-Methyl-D-erythritol 4-phosphate cytidylyltransferase, EC 2.7.7.60
   CTP + 2-C-methyl-D-erythritol4-phosphate <=> PPi + 4--cytidine5-diphospho-2-C-methyl-D-erythritol  (cytosol)
   KEGG R05633; MetaNetX MNXR96807

2. ATP:4-(Cytidine 5'-diphospho)-2-C-methyl-D-erythritol 2-phosphotransferase, EC 2.7.1.148
   ATP + 4--cytidine5-diphospho-2-C-methyl-D-erythritol => H+ + ADP + 2-phospho-4--cytidine5-diphospho-2-C-methyl-D-erythritol  (cytosol)
   Genes: gnl_DSMZ_unitig_0_quiver_consensus_2550578_2549688
   KEGG R05634; MetaNetX MNXR96558

3. 2-Phospho-4-(cytidine 5'-diphospho)-2-C-methyl-D-erythritol CMP-lyase (cyclizing), EC 4.6.1.12
   2-phospho-4--cytidine5-diphospho-2-C-methyl-D-erythritol => CMP + 2-C-methyl-D-erythritol2-4-cyclodiphosphate  (cytosol)
   KEGG R05637; MetaNetX MNXR101424

4. 2C-methyl-D-erythritol 2,4 cyclodiphosphate dehydratase, EC 1.17.7.3
   H+ + NADH + 2-C-methyl-D-erythritol2-4-cyclodiphosphate => H2O + NAD + 1-Hydroxy-2-methyl-2-butenyl 4-diphosphate  (cytosol)
   Genes: gnl_DSMZ_unitig_0_quiver_consensus_1038507_1039574

5. isopentenyl-diphosphate:NAD(P)+ oxidoreductase, EC 1.17.7.4, 1.17.1.2
   H+ + NADPH + 1-Hydroxy-2-methyl-2-butenyl 4-diphosphate => H2O + NADP + Isopentenyldiphosphate  (cytosol)
   Genes: gnl_DSMZ_unitig_0_quiver_consensus_597442_598356

6. Isopentenyl-diphosphate delta3-delta2-isomerase, EC 5.3.3.2
   Isopentenyldiphosphate <=> DMAPP  (cytosol)
   KEGG R01123; MetaNetX MNXR100796

7. 1-hydroxy-2-methyl-2-(E)-butenyl 4-diphosphate reductase (dmpp), EC 1.17.7.4, 1.17.1.2
   H2O + NAD + DMAPP => H+ + NADH + 1-Hydroxy-2-methyl-2-butenyl 4-diphosphate  (cytosol)
   Genes: gnl_DSMZ_unitig_0_quiver_consensus_597442_598356

8. dimethyallyl diphosphate:NADP+ oxidoreductase, EC 1.17.7.4, 1.17.1.2
   H+ + NADPH + 1-Hydroxy-2-methyl-2-butenyl 4-diphosphate => H2O + NADP + DMAPP  (cytosol)
   Genes: gnl_DSMZ_unitig_0_quiver_consensus_597442_598356

9. isopentenyl-diphosphate:NAD+ oxidoreductase, EC 1.17.7.4, 1.17.1.2
   H+ + NADH + 1-Hydroxy-2-methyl-2-butenyl 4-diphosphate => H2O + NAD + Isopentenyldiphosphate  (cytosol)
   Genes: gnl_DSMZ_unitig_0_quiver_consensus_597442_598356

10. (E)-4-hydroxy-3-methylbut-2-enyl-diphosphate synthase, EC 1.17.7.3
   2 H+ + 2-C-methyl-D-erythritol2-4-cyclodiphosphate + 2 Reducedferredoxin => H2O + 1-Hydroxy-2-methyl-2-butenyl 4-diphosphate + 2 Oxidizedferredoxin  (cytosol)
   Genes: gnl_DSMZ_unitig_0_quiver_consensus_1038507_1039574

11. 1-Deoxy-D-xylulose-5-phosphate pyruvate-lyase (carboxylating), EC 2.2.1.7, 4.1.3.37
   H+ + Pyruvate + Glyceraldehyde3-phosphate => CO2 + 1-deoxy-D-xylulose5-phosphate  (cytosol)
   Genes: gnl_DSMZ_unitig_0_quiver_consensus_1396634_1398481
   KEGG R05636; MetaNetX MNXR97831

12. 1-Deoxy-D-xylulose-5-phosphate isomeroreductase, EC 1.1.1.267
   NADP + 2-C-methyl-D-erythritol4-phosphate <=> H+ + NADPH + 1-deoxy-D-xylulose5-phosphate  (cytosol)
   Genes: gnl_DSMZ_unitig_0_quiver_consensus_1035872_1037020
   KEGG R05688; MetaNetX MNXR97830

13. Isopentenyl phosphate isomerase, EC 5.3.3.2
   Isopentenyl phosphate <=> DMAP  (cytosol)

Genes: gnl_DSMZ_unitig_0_quiver_consensus_2550578_2549688, gnl_DSMZ_unitig_0_quiver_consensus_1396634_1398481, gnl_DSMZ_unitig_0_quiver_consensus_1035872_1037020, gnl_DSMZ_unitig_0_quiver_consensus_597442_598356, gnl_DSMZ_unitig_0_quiver_consensus_1038507_1039574

Subsystem: methylerythritol phosphate pathway I